PJ (cumbof/muODE): TCA cycle IV (2-oxoglutarate decarboxylase)
Organism: an organism or community that the file does not name
27 reactions and 6 genes.

reaction | equation | compartment | EC | gene rule | PMID
rxn00248_c0: (S)-malate:NAD+ oxidoreductase | NAD + L-Malate <-> H+ + NADH + Oxaloacetate | cytosol | 1.1.1.37 | CP102285_1_2135 | -
rxn00256_c0: acetyl-CoA:oxaloacetate C-acetyltransferase (thioester-hydrolysing) | H2O + Acetyl-CoA + Oxaloacetate -> H+ + CoA + Citrate | cytosol | 2.3.3.3, 2.3.3.16, 2.3.3.1 | - | -
rxn00973_c0: citrate hydroxymutase | Citrate <-> Isocitrate | cytosol | 4.2.1.3 | CP102285_1_1483 | -
rxn00198_c0: Isocitrate:NADP+ oxidoreductase (decarboxylating) | NADP + Isocitrate -> CO2 + NADPH + 2-Oxoglutarate | cytosol | 1.1.1.42 | CP102285_1_1482 | -
rxn04675_c0: menaquinone biosynthesis protein-related | H+ + 2-Oxoglutarate + Isochorismate -> CO2 + Pyruvate + SHCHC | cytosol | 2.2.1.9 | - | -
rxn01387_c0: Isocitrate:NADP+ oxidoreductase (decarboxylating) | NADP + Isocitrate <-> H+ + NADPH + Oxalosuccinate | cytosol | 1.1.1.42 | CP102285_1_1482 | -
rxn00199_c0: oxalosuccinate carboxy-lyase (2-oxoglutarate-forming) | H+ + Oxalosuccinate -> CO2 + 2-Oxoglutarate | cytosol | 1.1.1.42 | CP102285_1_1482 | -
rxn15278_c0: Isocitrate:NADP+ oxidoreductase | NADP + D-threo-Isocitric acid <-> H+ + NADPH + Oxalosuccinate | cytosol | 1.1.1.42 | CP102285_1_1482 | -
rxn15279_c0: Isocitrate:NADP+ oxidoreductase | NADP + D-erythro-Isocitric acid <-> H+ + NADPH + Oxalosuccinate | cytosol | 1.1.1.42 | CP102285_1_1482 | -
rxn01388_c0: isocitrate hydro-lyase (cis-aconitate-forming) | Isocitrate <-> H2O + cis-Aconitate | cytosol | 4.2.1.3 | CP102285_1_1483 | -
rxn00974_c0: citrate hydro-lyase (cis-aconitate-forming) | Citrate <-> H2O + cis-Aconitate | cytosol | 4.2.1.3 | CP102285_1_1483 | -
rxn15280_c0: isocitrate hydro-lyase (cis-aconitate-forming) | D-threo-Isocitric acid <-> H2O + cis-Aconitate | cytosol | 4.2.1.3 | CP102285_1_1483 | -
rxn15281_c0: isocitrate hydro-lyase (cis-aconitate-forming) | D-erythro-Isocitric acid <-> H2O + cis-Aconitate | cytosol | 4.2.1.3 | CP102285_1_1483 | -
rxn15171_c0: citrate hydroxymutase | Citrate <-> D-threo-Isocitric acid | cytosol | 4.2.1.3 | CP102285_1_1483 | -
rxn15022_c0: Isocitrate:NADP+ oxidoreductase (decarboxylating) | NADP + D-threo-Isocitric acid -> CO2 + NADPH + 2-Oxoglutarate | cytosol | 1.1.1.42 | CP102285_1_1482 | -
rxn15172_c0: citrate hydroxymutase | Citrate <-> D-erythro-Isocitric acid | cytosol | 4.2.1.3 | CP102285_1_1483 | -
rxn15023_c0: Isocitrate:NADP+ oxidoreductase (decarboxylating) | NADP + D-erythro-Isocitric acid -> CO2 + NADPH + 2-Oxoglutarate | cytosol | 1.1.1.42 | CP102285_1_1482 | -
rxn00509_c0: Succinate-semialdehyde:NADP+ oxidoreductase | H2O + NADP + 4-Oxobutanoate -> 2 H+ + NADPH + Succinate | cytosol | 1.2.1.16 | CP102285_1_1276 | -
rxn09272_c0: fumarate reductase complex (i.e. FRD, involved in anaerobic respiration, repressed in aerobic respiration) | Succinate + Ubiquinone-8 -> Fumarate + Ubiquinol-8 | cytosol | 1.3.5.1 | CP102285_1_3181 | -
rxn00799_c0: (S)-malate hydro-lyase (fumarate-forming) | L-Malate <-> H2O + Fumarate | cytosol | 4.2.1.2 | CP102285_1_3409 | -
rxn08527_c0: fumarate reductase | Fumarate + Menaquinol 8 -> Succinate + Menaquinone 8 | cytosol | 1.3.5.1 | CP102285_1_3181 | -
rxn09417_c0: Succinic dehydrogenase | Succinate + Ubiquinone-6 -> Fumarate + Ubiquinol-6 | cytosol | 1.3.5.1 | CP102285_1_3181 | -
rxn08528_c0: fumarate reductase | Fumarate + 2-Demethylmenaquinol 8 -> Succinate + 2-Demethylmenaquinone 8 | cytosol | 1.3.5.1 | CP102285_1_3181 | -
rxn13706_c0: succinate dehydrogenase (menaquinol 7:0 proton) | Fumarate [cytosol] + mql7 [extracellular space] <-> Succinate [cytosol] + Menaquinone 7 [extracellular space] | several | 1.3.5.1 | CP102285_1_3181 | -
rxn10619_c0: fumarate reductase | Fumarate + Menaquinol6 -> Succinate + Menaquinone6 | cytosol | 1.3.5.1 | CP102285_1_3181 | -
rxn13707_c0: succinate dehydrogenase (methylmenaquinol 7: 0proton) | Fumarate [cytosol] + methymenaquinol 7 [extracellular space] -> Succinate [cytosol] + methylmenaquinone 7 [extracellular space] | several | 1.3.5.1 | CP102285_1_3181 | -
rxn02459_c0: 3-(3,5-Diiodo-4-hydroxyphenyl)lactate:NAD+ oxidoreductase | NAD + 3-(3,5-Diiodo-4-hydroxyphenyl)lactate <-> H+ + NADH + 3,5-Diiodo-4-hydroxyphenylpyruvate | cytosol | 1.1.1.37 | CP102285_1_2135 | -

Genes: CP102285_1_1482, CP102285_1_2135, CP102285_1_1276, CP102285_1_3409, CP102285_1_1483, CP102285_1_3181